One subsystem of AGORA2 Blautia torques ERR1204060, a genome-scale metabolic model of Blautia torques ERR1204060, version 2.01: 5 reactions and 3 genes.

1. Coproporphyrinogen Oxidase (O2 Required), EC 1.3.3.3
   Coproporphyrinogen III + 2 H+ + O2 → 2 CO2 + 2 H2O + Protoporphyrinogen IX  (cytosol)
   Genes: ERR1204060.contigs.RAST.CDS.2638

2. glutamate-1-semialdehyde aminotransferase, EC 5.4.3.8
   L-Glutamate 1-semialdehyde ⇌ 5-Amino-4-oxopentanoate  (cytosol)

3. Porphobilinogen Synthase, EC 4.2.1.24
   2 5-Amino-4-oxopentanoate → 2 H2O + H+ + Porphobilinogen  (cytosol)

4. Hydroxymethylbilane Synthase, EC 2.5.1.61, 4.3.1.8
   H2O + 4 Porphobilinogen → Hydroxymethylbilane + 4 Ammonium  (cytosol)
   Genes: ERR1204060.contigs.RAST.CDS.2270

5. Uroporphyrinogen-Iii Synthase, EC 4.2.1.75
   Hydroxymethylbilane → H2O + Uroporphyrinogen III  (cytosol)
   Genes: ERR1204060.contigs.RAST.CDS.2269

Genes: ERR1204060.contigs.RAST.CDS.2638, ERR1204060.contigs.RAST.CDS.2270, ERR1204060.contigs.RAST.CDS.2269

Subsystem: Heme synthesis